Lactobacillus rhamnosus L31 (Tjmoutinho/Lactobacillus), a genome-scale metabolic model of Lacticaseibacillus rhamnosus: subsystems with one or two reactions
The model file names no subsystems; reactions are grouped by the subsystem or pathway that their identifiers have in BiGG, VMH, KEGG or MetaCyc, so a group may be only a fragment of its pathway.

Biosynthesis of siderophore group nonribosomal peptides
1. Isochorismate pyruvate-hydrolase, EC 3.3.2.1
   H2O + Isochorismate => Pyruvate + 2,3-Dihydroxy-2,3-dihydrobenzoate  (cytosol)
   Genes: 1390386_._3_._peg_._1917

Limonene and pinene degradation
1. trans-2-Methyl-5-isopropylhexa-2,5-dienal dehydrogenase, EC 1.2.1.-
   H2O + NAD + trans-2-Methyl-5-isopropylhexa-2,5-dienal <=> NADH + 2 H+ + trans-2-Methyl-5-isopropylhexa-2,5-dienoic acid  (cytosol)
   Genes: 1390386_._3_._peg_._2185
2. cis-2-Methyl-5-isopropylhexa-2,5-dienal dehydrogenase, EC 1.2.1.-
   H2O + NAD + cis-2-Methyl-5-isopropylhexa-2,5-dienal <=> NADH + 2 H+ + cis-2-Methyl-5-isopropylhexa-2,5-dienoic acid  (cytosol)
   Genes: 1390386_._3_._peg_._2185

S-adenosyl-L-methionine cycle I
1. S-ribosylhomocysteine lyase, EC 4.4.1.21
   S-Ribosylhomocysteine => Homocysteine + 4-5-dihydroxy-2-3-pentanedione  (cytosol)
   Genes: 1390386_._3_._peg_._2778

superpathway of purines degradation in plants
1. Guanosine aminohydrolase, EC 3.5.4.15
   H2O + H+ + Guanosine <=> NH3 + Xanthosine  (cytosol)
   Genes: 1390386_._3_._peg_._633

glycerol-3-phosphate to cytochrome bo oxidase electron transfer
1. sn-glycerol 3-phosphate:ubiquinone-8 oxidoreductase, EC 1.1.5.3, 1.1.99.5
   Glycerol-3-phosphate + Ubiquinone-8 => Glycerone-phosphate + Ubiquinol-8  (cytosol)
   Genes: 1390386_._3_._peg_._2681
2. anaerobic glycerol-3-phosphate dehydrogenase, EC 1.1.5.3, 1.1.99.5
   Glycerol-3-phosphate + 2-Demethylmenaquinone 8 => Glycerone-phosphate + 2-Demethylmenaquinol 8  (cytosol)
   Genes: 1390386_._3_._peg_._2681

(aminomethyl)phosphonate degradation
1. diphosphate phosphohydrolase, EC 3.6.1.1
   H2O + PPi => 2 Phosphate + H+  (cytosol)
   Genes: 1390386_._3_._peg_._620

beta-Alanine metabolism
1. N-Acetyl-beta-alanine amidohydrolase, EC 3.5.1.21
   H2O + N-Acetyl-beta-alanine <=> Acetate + beta-Alanine  (cytosol)
   Genes: 1390386_._3_._peg_._1005 or 1390386_._3_._peg_._2389
2. beta-alanyl-CoA ammonia-lyase (acryloyl-CoA-forming), EC 4.3.1.6
   beta-Alanyl-CoA <=> NH3 + Acrylyl-CoA  (cytosol)
   Genes: 1390386_._3_._peg_._1986

Phosphonate and phosphinate metabolism
1. CTP:ethanolamine-phosphate cytidylyltransferase, EC 2.7.7.14
   CTP + Ciliatine <=> PPi + H+ + CMPciliatine  (cytosol)
   Genes: 1390386_._3_._peg_._885

pyruvate fermentation to opines
1. N-(D-1-carboxyethyl)-beta-alanine:NAD+ oxidoreductase (beta-alanine-forming), EC 1.5.1.26
   H2O + NAD + beta-Alanopine <=> NADH + Pyruvate + H+ + beta-Alanine  (cytosol)
   Genes: 1390386_._3_._peg_._593

Fatty Acid Degradation
1. Acetyl-CoA:acetyl-CoA C-acetyltransferase, EC 2.3.1.9
   2 Acetyl-CoA <=> CoA + Acetoacetyl-CoA  (cytosol)
   Genes: 1390386_._3_._peg_._986 or 1390386_._3_._peg_._986
2. primary_alcohol:NAD+ oxidoreductase, EC 1.1.1.1, 1.1.1.71
   NAD + 1-Alcohol <=> NADH + H+ + RCHO  (cytosol)
   Genes: 1390386_._3_._peg_._1828 or 1390386_._3_._peg_._2785

Steroid biosynthesis
1. rxn07312, EC 2.1.1.41
   S-Adenosyl-L-methionine + Cycloartenol <=> S-Adenosyl-homocysteine + H+ + 24-Methylenecycloartanol  (cytosol)
   Genes: 1390386_._3_._peg_._592
2. S-Adenosyl-L-methionine:zymosterol C-methyltransferase, EC 2.1.1.41
   S-Adenosyl-L-methionine + Zymosterol <=> S-Adenosyl-homocysteine + H+ + Fecosterol  (cytosol)
   Genes: 1390386_._3_._peg_._592

fructan biosynthesis
1. sucrose:sucrose 1'-beta-D-fructosyltransferase, EC 2.4.1.99
   2 Sucrose <=> D-Glucose + 1F-beta-D-Fructosylsucrose  (cytosol)
   Genes: 1390386_._3_._peg_._1003 or 1390386_._3_._peg_._1928

glycerol degradation I
1. glycerol transport in/out via diffusion reversible
   Glycerol [cytosol] <=> Glycerol [extracellular]
   Genes: 1390386_._3_._peg_._2680 or 1390386_._3_._peg_._2812

citrate lyase activation
1. ATP:3'-dephospho-CoA 5-triphosphoribosyltransferase, EC 2.4.2.52, 2.7.8.25
   ATP + Dephospho-CoA <=> Adenine + 2'-(5''-triphosphoribosyl)-3'-dephospho-CoA  (cytosol)
   Genes: 1390386_._3_._peg_._364

Clavulanic acid biosynthesis
1. rxn03762, EC 2.5.1.66
   L-Arginine + Glyceraldehyde3-phosphate <=> Phosphate + H+ + L-N2-(2-Carboxyethyl)arginine  (cytosol)
   Genes: 1390386_._3_._peg_._1699

Aminobenzoate degradation
1. Acylamide aminohydrolase, EC 3.5.1.4
   H2O + Benzamide => NH3 + Benzoate  (cytosol)
   Genes: 1390386_._3_._peg_._2063

Synthesis and degradation of ketone bodies
1. acetyl-CoA:acetoacetyl-CoA C-acetyltransferase (thioester-hydrolysing, carboxymethyl-forming), EC 2.3.3.10, 4.1.3.5
   H2O + Acetyl-CoA + Acetoacetyl-CoA => CoA + H+ + HMG-CoA  (cytosol)
   Genes: 1390386_._3_._peg_._984

Arachidonic acid metabolism
1. Glutathione: 15-HPETE oxidoreductase, EC 1.11.1.9
   2 GSH + 15(S)-HPETE <=> H2O + Oxidized glutathione + 15(S)-HETE  (cytosol)
   Genes: 1390386_._3_._peg_._76
2. Glutathione: 5-HPETE oxidoreductase, EC 1.11.1.9
   2 GSH + 5(S)-HPETE <=> H2O + Oxidized glutathione + 5-HETE  (cytosol)
   Genes: 1390386_._3_._peg_._76

Ether lipid metabolism
1. rxn07261, EC 2.7.8.1
   CMP + 2 H+ + Plasmenylethanolamine <=> CDPethanolamine + 1-Alkenyl-2-acylglycerol  (cytosol)
   Genes: 1390386_._3_._peg_._478
2. CDPethanolamine:1-alkyl-2-acylglycerol ethanolaminephosphotransferase, EC 2.7.8.1
   CDPethanolamine + 1-Alkyl-2-acylglycerol <=> CMP + 2 H+ + 1-Alkyl-2-acylglycerophosphoethanolamine  (cytosol)
   Genes: 1390386_._3_._peg_._478

Lipoic acid metabolism
1. ATP:lipoate adenylyltransferase, EC 2.7.7.63
   ATP + Lipoate <=> PPi + Lipoyl-AMP  (cytosol)
   Genes: 1390386_._3_._peg_._674

succinoglycan biosynthesis
1. UDP galactose:undecaprenyl-phosphate galactose phosphotransferase, EC 2.7.8.6
   UDP-galactose + Undecaprenylphosphate <=> UMP + alpha-D-Galactosyl-diphosphoundecaprenol  (cytosol)
   Genes: 1390386_._3_._peg_._1153 or 1390386_._3_._peg_._1193

Selenocompound metabolism
1. selenophosphate:L-seryl-tRNASec selenium transferase, EC 2.9.1.1
   H+ + Selenophosphate + L-Seryl-tRNA(Sec) <=> Phosphate + L-Selenocysteinyl-tRNA(Sec)  (cytosol)
   Genes: 1390386_._3_._peg_._161 or 1390386_._3_._peg_._891

Polycyclic aromatic hydrocarbon degradation
1. rxn03921, EC 1.2.1.-
   H2O + NAD + 1-Hydroxy-2-naphthaldehyde <=> NADH + 2 H+ + 1-Hydroxy-2-naphthoate  (cytosol)
   Genes: 1390386_._3_._peg_._2185
2. 2-formylbenzoate:NAD+ oxidoreductase, EC 1.2.1.78
   H2O + NAD + o-Formylbenzoic acid <=> NADH + 2 H+ + Phthalate  (cytosol)
   Genes: 1390386_._3_._peg_._2185

Lysine degradation
1. 6-Amino-2-oxohexanoate cyclation
   2-Oxo-6-aminocaproate => H2O + H+ + delta1-Piperideine-2-carboxylate  (cytosol)
2. N2-(D-1-carboxylethyl)-L-lysine:NADP+ oxidoreductase (L-lysine-forming), EC 1.5.1.16
   H2O + NADP + Lysopine <=> NADPH + Pyruvate + L-Lysine + H+  (cytosol)
   Genes: 1390386_._3_._peg_._1006

Flavone and flavonol biosynthesis
1. S-Adenosyl-L-methionine:5,7,4'-trihydroxyflavone 4'-O-methyltransferase, EC 2.1.1.75
   S-Adenosyl-L-methionine + Apigenin <=> S-Adenosyl-homocysteine + H+ + Acacetin  (cytosol)
   Genes: 1390386_._3_._peg_._1258

rubber biosynthesis
1. Farnesyl diphosphate:Isopentenyl diphosphate farnesyl cistransferase, EC 2.5.1.-
   Isopentenyldiphosphate + Farnesyldiphosphate => PPi + H+ + trans,trans,cis-Geranylgeranyl diphosphate  (cytosol)
   Genes: 1390386_._3_._peg_._776

Nitrogen metabolism
1. nitrite:NADP+ oxidoreductase, EC 1.7.1.2, 1.7.1.3
   H2O + NADP + Nitrite <=> NADPH + H+ + Nitrate  (cytosol)
   Genes: 1390386_._3_._peg_._93

sophoraflavanone G biosynthesis
1. dimethylallyl-diphosphate:leachianone-G 2''-dimethylallyltransferase, EC 2.5.1.71
   DMAPP + Leachianone G <=> PPi + H+ + Sophoraflavanone G  (cytosol)
   Genes: 1390386_._3_._peg_._852

glycerol degradation V
1. Phosphoenolpyruvate:glycerone phosphotransferase, EC 2.7.1.121
   Phosphoenolpyruvate + Glycerone <=> Pyruvate + Glycerone-phosphate  (cytosol)
   Genes: 1390386_._3_._peg_._2571 or 1390386_._3_._peg_._2571 or 1390386_._3_._peg_._2572 or 1390386_._3_._peg_._2573

heterolactic fermentation
1. rxn11040, EC 1.1.1.343, 1.1.1.44
   NAD + 6-Phospho-D-gluconate <=> NADH + CO2 + D-Ribulose5-phosphate  (cytosol)
   Genes: 1390386_._3_._peg_._2337 or 1390386_._3_._peg_._879

ATP biosynthesis
1. F(1)-ATPase, EC 3.6.3.14, 7.1.2.2
   ADP [cytosol] + Phosphate [cytosol] + 4 H+ [extracellular] <=> H2O [cytosol] + ATP [cytosol] + 3 H+ [cytosol]
   Genes: 1390386_._3_._peg_._368 and 1390386_._3_._peg_._369 and 1390386_._3_._peg_._370 and 1390386_._3_._peg_._371 and 1390386_._3_._peg_._372

D-Alanine metabolism
1. alanine racemase, EC 5.1.1.1
   L-Alanine <=> D-Alanine  (cytosol)
   Genes: 1390386_._3_._peg_._1690 or 1390386_._3_._peg_._2320
2. D-AlanineD-Alanine ligase (ADP-forming), EC 6.3.2.4
   ATP + 2 D-Alanine => ADP + Phosphate + H+ + Ala-Ala  (cytosol)

Lipopolysaccharide biosynthesis
1. CTP:3-deoxy-D-manno-octulosonate cytidylyltransferase, EC 2.7.7.38
   CTP + KDO => PPi + H+ + CMP-KDO  (cytosol)
   Genes: 1390386_._3_._peg_._775

superpathway of methylglyoxal degradation
1. D-lactate dehydrogenase, EC 1.1.-.-, 1.1.2.4, 1.1.5.-
   D-Lactate + Ubiquinone-8 => Pyruvate + Ubiquinol-8  (cytosol)
   Genes: 1390386_._3_._peg_._1318 or 1390386_._3_._peg_._2233

aerobic respiration I (cytochrome c)
1. dihydronicotinamide adenine dinucleotide-coenzyme Q reductase, EC 1.6.5.2, 1.6.5.3, 1.6.5.9
   NADH + H+ + Ubiquinone-8 => NAD + Ubiquinol-8  (cytosol)
   Genes: 1390386_._3_._peg_._1702

dibenzothiophene desulfurization
1. 2'-hydroxybiphenyl-2-sulfinate sulfohydrolase, EC 3.13.1.3
   H2O + 2'-Hydroxybiphenyl-2-sulfinate <=> Sulfite + 2-Biphenylol  (cytosol)
   Genes: 1390386_._3_._peg_._1831 or 1390386_._3_._peg_._2501

lactose degradation II
1. 3-Ketolactose galactohydrolase, EC 3.2.1.23
   H2O + 3-Ketolactose <=> beta-D-Glucose + 3-Keto-beta-D-galactose  (cytosol)
   Genes: 1390386_._3_._peg_._2390

Carotenoid biosynthesis
1. violaxanthin-neoxanthin isomerase (epoxide-opening), EC 5.3.99.9
   Violaxanthin <=> Neoxanthin  (cytosol)
   Genes: 1390386_._3_._peg_._1296 or 1390386_._3_._peg_._1497
2. violaxanthin-neoxanthin isomerase (epoxide-opening), EC 5.3.99.9
   9'-cis-Neoxanthin <=> 9-cis-Violaxanthin  (cytosol)
   Genes: 1390386_._3_._peg_._1296 or 1390386_._3_._peg_._1497

Cyanoamino acid metabolism
1. (Z)-phenylacetaldehyde-oxime hydro-lyase, EC 4.99.1.7
   (Z)-Phenylacetaldehyde oxime <=> H2O + Benzyl cyanide  (cytosol)
   Genes: 1390386_._3_._peg_._1690

ophiobolin F biosynthesis
1. geranylgeranyl-diphosphate:isopentenyl-diphosphate transtransferase, EC 2.5.1.81
   Isopentenyldiphosphate + Geranylgeranyl diphosphate => PPi + H+ + pendp  (cytosol)
   Genes: (1390386_._3_._peg_._1330 or 1390386_._3_._peg_._1462) or 1390386_._3_._peg_._1461

Metabolism of xenobiotics by cytochrome P450
1. Trichloroethanol:NAD+ oxidoreductase, EC 1.1.1.1
   NADH + H+ + Chloral hydrate <=> H2O + NAD + Trichloroethanol  (cytosol)
   Genes: 1390386_._3_._peg_._1828 or 1390386_._3_._peg_._2785

Glycosphingolipid biosynthesis - ganglio series
1. CMP-N-acetylneuraminate:alpha-N-acetylneuraminyl-2,3-beta-D-galactoside alpha-2,8-N-acetylneuraminyltransferase, EC 2.4.99.8
   CMP-N-acetylneuraminate + GM3 <=> CMP + H+ + GD3  (cytosol)
   Genes: 1390386_._3_._peg_._831
2. D-Galactosyl-N-acetyl-D-galactosaminyl-(N-acetylneuraminyl)-D- galactosyl-D-glucosylceramide galactohydrolase, EC 3.2.1.23
   H2O + GM1 <=> Galactose + GM2  (cytosol)
   Genes: 1390386_._3_._peg_._2390

Benzoate degradation
1. 4-Carboxymuconolactone carboxy-lyase, EC 4.1.1.44
   H+ + 4-Carboxymuconolactone => CO2 + 3-oxoadipate-enol-lactone  (cytosol)
   Genes: 1390386_._3_._peg_._1916 or 1390386_._3_._peg_._416 or 1390386_._3_._peg_._417
2. 4-hydroxybenzoate,NADPH:oxygen oxidoreductase (1-hydroxylating, decarboxylating), EC 1.14.13.64
   H2O + NADP + CO2 + Quinol => NADPH + O2 + 2 H+ + 4-Hydroxybenzoate  (cytosol)

long-chain fatty acid activation
1. acyl-coenzyme A ligase, EC 6.2.1.3
   ATP + CoA + ocdca => PPi + AMP + H+ + strcoa  (cytosol)
   Genes: 1390386_._3_._peg_._1588
2. acyl-coenzyme A ligase, EC 6.2.1.3
   ATP + CoA + Myristic acid => PPi + AMP + H+ + Myristoyl-CoA  (cytosol)
   Genes: 1390386_._3_._peg_._1588

vicianin bioactivation
1. rxn02604, EC 3.2.1.119
   Mandelonitrile + Vicianose <=> H2O + (R)-Vicianin  (cytosol)
   Genes: 1390386_._3_._peg_._2516 or 1390386_._3_._peg_._2534

L-lysine biosynthesis V
1. rxn04658, EC 1.2.1.-
   NADPH + H+ + N2-Acetyl-L-aminoadipyl-delta-phosphate => NADP + Phosphate + N2-Acetyl-L-aminoadipate semialdehyde  (cytosol)
   Genes: 1390386_._3_._peg_._2185

superpathway of cytosolic glycolysis (plants), pyruvate dehydrogenase and TCA cycle
1. 2-Oxoglutarate dehydrogenase complex, EC 1.2.1.M9, 1.2.4.2, 1.8.1.4
   NAD + CoA + 2-Oxoglutarate <=> NADH + CO2 + Succinyl-CoA  (cytosol)
   Genes: 1390386_._3_._peg_._2590

Drug metabolism - other enzymes
1. 5-fluorouridine monophosphate:diphosphate phospho-alpha-D-ribosyl-transferase, EC 2.4.2.10
   PRPP + 5-FU <=> PPi + 5-Fluorouridine monophosphate  (cytosol)
   Genes: 1390386_._3_._peg_._957
2. 5'-deoxy-5-fluorocytidine aminohydrolase, EC 3.5.4.5
   H2O + H+ + 5'-Deoxy-5-fluorocytidine <=> NH3 + Doxifluridine  (cytosol)
   Genes: 1390386_._3_._peg_._834

Styrene degradation
1. AMID5, EC 3.5.1.4
   H2O + Acrylamide => NH3 + Acrylate  (cytosol)
   Genes: 1390386_._3_._peg_._2063

C5-Branched dibasic acid metabolism
1. methyloxaloacetate carboxy-lyase (2-oxobutanoate-forming), EC 4.1.1.3
   CO2 + 2-Oxobutyrate <=> H+ + Methyloxaloacetate  (cytosol)
   Genes: 1390386_._3_._peg_._692
2. (3S)-citramalyl-CoA hydro-lyase (itaconyl-CoA-forming), EC 4.2.1.56
   L-Citramalyl-CoA <=> H2O + Itaconyl-CoA  (cytosol)
   Genes: 1390386_._3_._peg_._2485

Tyrosine metabolism
1. 4-Hydroxyphenylpyruvate:oxygen oxidoreductase (decarboxylating), EC 1.2.3.13
   O2 + 2 p-hydroxyphenylpyruvate <=> 2 CO2 + 2 4-Hydroxyphenylacetate  (cytosol)
   Genes: 1390386_._3_._peg_._1303 or 1390386_._3_._peg_._982
2. 3,4-Dihydroxyphenylethyleneglycol:NAD+ oxidoreductase, EC 1.1.1.1
   NAD + 3,4-Dihydroxyphenylethyleneglycol <=> NADH + H+ + 3,4-Dihydroxymandelaldehyde  (cytosol)
   Genes: 1390386_._3_._peg_._1828 or 1390386_._3_._peg_._2785

sedoheptulose bisphosphate bypass
1. ATP:Sedoheptulose 7-phosphate 1-phosphotransferase, EC 2.7.1.11
   ATP + Sedoheptulose7-phosphate <=> ADP + H+ + Sedoheptulose 1,7-bisphosphate  (cytosol)
   Genes: 1390386_._3_._peg_._568 or 1390386_._3_._peg_._408

pentose phosphate pathway (oxidative branch) I
1. D-glucose-6-phosphate:NADP+ 1-oxidoreductase, EC 1.1.1.363, 1.1.1.49
   NADP + D-glucose-6-phosphate <=> NADPH + H+ + 6-phospho-D-glucono-1-5-lactone  (cytosol)
   Genes: 1390386_._3_._peg_._2787

2'-deoxymugineic acid phytosiderophore biosynthesis
1. S-adenosyl-L-methionine:S-adenosyl-L-methionine 3-amino-3-carboxypropyltransferase, EC 2.5.1.43
   3 S-Adenosyl-L-methionine <=> 4 H+ + 3 5-Methylthioadenosine + Nicotianamine  (cytosol)
   Genes: 1390386_._3_._peg_._2617

superpathway of pentose and pentitol degradation
1. D-Arabinonate hydro-lyase, EC 4.2.1.5
   D-Arabinonate <=> H2O + 2-Dehydro-3-deoxy-D-xylonate  (cytosol)
   Genes: 1390386_._3_._peg_._2568

superpathway of chorismate metabolism
1. 1,4-dihydroxy-2-naphthoate octaprenyltransferase, EC 2.5.1.74
   1-4-Dihydroxy-2-naphthoate + Farnesylfarnesylgeraniol => CO2 + PPi + 2-Demethylmenaquinol 8  (cytosol)
2. S-adenosylmethione:2-demthylmenaquinole methyltransferase (menaquinone 8), EC 2.1.1.163
   S-Adenosyl-L-methionine + 2-Demethylmenaquinol 8 => S-Adenosyl-homocysteine + H+ + Menaquinol 8  (cytosol)

enterobacterial common antigen biosynthesis
1. UDP-N-acetyl-D-glucosamine:undecaprenyl-phosphate N-acetyl-D-glucosamine phosphotransferase, EC 2.7.8.33
   UDP-N-acetylglucosamine + Undecaprenylphosphate => UMP + Undecaprenyl diphospho N-acetyl-glucosamine  (cytosol)

poly(ribitol phosphate) wall teichoic acid biosynthesis I (B. subtilis)
1. UDP-N-acetyl-D-mannosamine:N-acetyl-beta-D-glucosaminyldiphosphoundecaprenol beta-1,4-N-acetylmannosaminyltransferase, EC 2.4.1.187
   UDP-N-acetyl-D-mannosamine + Undecaprenyl diphospho N-acetyl-glucosamine => UDP + N-Acetyl-beta-D-mannosaminyl-1,4-N-acetyl-D- glucosaminyldiphosphoundecaprenol  (cytosol)

L-isoleucine degradation I
1. (S)-3-methyl-2-oxopentanoate:NAD+ 2-oxidoreductase (CoA-methylbutanoylating), EC 1.2.1.-, 1.2.1.25
   NAD + CoA + 3MOP => NADH + CO2 + 2-Methylbutyryl-CoA  (cytosol)

L-leucine degradation I
1. 4-methyl-2-oxopentanoate:NAD+ oxidoreductase (CoA-mehtylpropanoylating), EC 1.2.1.25
   NAD + CoA + 4MOP => NADH + CO2 + Isovaleryl-CoA  (cytosol)